Glycerophospholipid metabolism in Escherichia coli str. K-12 substr. MG1655
Subsystem of m9-EX_glyc_e5.0Context_Model (extrevaro/e-merlin), a genome-scale metabolic model of Escherichia coli str. K-12 substr. MG1655. It holds 41 reactions and 14 genes.
The model file names no subsystems; reactions are grouped by the subsystem or pathway that their identifiers have in BiGG, VMH, KEGG or MetaCyc, so a group may be only a fragment of its pathway.

reaction | equation | compartment | EC | gene rule | PMID
ALR4x: Aldose reductase (acetol) | Acetol cytosol + H+ + NADH -> (R)-Propane-1,2-diol + NAD+ | cytosol | - | gldA | -
APG3PAT120: Acyl-phosphate:glycerol-3-phosphate acyltransferase (C12:0) | Dodecanoly-phosphate (n-C12:0) + Glycerol 3-phosphate -> 1-dodecanoyl-sn-glycerol 3-phosphate + H+ + Phosphate | cytosol | - | plsY | -
APG3PAT140: Acyl-phosphate:glycerol-3-phosphate acyltransferase (C14:0) | Glycerol 3-phosphate + Tetradecanoyl-phosphate (n-C14:0) -> 1-tetradecanoyl-sn-glycerol 3-phosphate + H+ + Phosphate | cytosol | - | plsY | -
APG3PAT141: Acyl-phosphate:glycerol-3-phosphate acyltransferase (C14:1) | Glycerol 3-phosphate + Tetradecanoyl-phosphate (n-C14:1) -> 1-tetradec-7-enoyl-sn-glycerol 3-phosphate + H+ + Phosphate | cytosol | - | plsY | -
APG3PAT160: Acyl-phosphate:glycerol-3-phosphate acyltransferase (C16:0) | Glycerol 3-phosphate + Hexadecanoyl-phosphate (n-C16:0) -> 1-hexadecanoyl-sn-glycerol 3-phosphate + H+ + Phosphate | cytosol | - | plsY | -
AGPAT160: 1-hexadecanoyl-sn-glycerol 3-phosphate O-acyltransferase (n-C16:0) | 1-hexadecanoyl-sn-glycerol 3-phosphate + Palmitoyl-ACP (n-C16:0ACP) -> Acyl carrier protein + 1,2-dihexadecanoyl-sn-glycerol 3-phosphate | cytosol | 2.3.1.51 | plsC | -
DASYN160: CDP-diacylglycerol synthetase (n-C16:0) | CTP C9H12N3O14P3 + H+ + 1,2-dihexadecanoyl-sn-glycerol 3-phosphate -> CDP-1,2-dihexadecanoylglycerol + Diphosphate | cytosol | 2.7.7.41 | cdsA | -
PGSA160: Phosphatidylglycerol synthase (n-C16:0) | CDP-1,2-dihexadecanoylglycerol + Glycerol 3-phosphate -> CMP C9H12N3O8P + H+ + Phosphatidylglycerophosphate (dihexadecanoyl, n-C16:0) | cytosol | 2.7.8.5 | pgsA | -
PGPP160: Phosphatidylglycerol phosphate phosphatase (n-C16:0) | H2O + Phosphatidylglycerophosphate (dihexadecanoyl, n-C16:0) -> Phosphatidylglycerol (dihexadecanoyl, n-C16:0) + Phosphate | cytosol | 3.1.3.27 | pgpA or pgpB | -
PSSA160: Phosphatidylserine syntase (n-C16:0) | CDP-1,2-dihexadecanoylglycerol + L-Serine -> CMP C9H12N3O8P + H+ + Phosphatidylserine (dihexadecanoyl, n-C16:0) | cytosol | 2.7.8.8 | pssA | -
PSD160: Phosphatidylserine decarboxylase (n-C16:0) | H+ + Phosphatidylserine (dihexadecanoyl, n-C16:0) -> CO2 + Phosphatidylethanolamine (dihexadecanoyl, n-C16:0) | cytosol | 4.1.1.65 | psd | -
APG3PAT161: Acyl-phosphate:glycerol-3-phosphate acyltransferase (C16:1) | Glycerol 3-phosphate + Hexadecanoyl-phosphate (n-C16:1) -> 1-hexadec-9-enoyl-sn-glycerol 3-phosphate + H+ + Phosphate | cytosol | - | plsY | -
AGPAT161: 1-hexadec-7-enoyl-sn-glycerol 3-phosphate O-acyltransferase (n-C16:1) | 1-hexadec-9-enoyl-sn-glycerol 3-phosphate + Cis-hexadec-9-enoyl-[acyl-carrier protein] (n-C16:1) -> Acyl carrier protein + 1,2-dihexadec-9-enoyl-sn-glycerol 3-phosphate | cytosol | 2.3.1.51 | plsC | -
DASYN161: CDP-diacylglycerol synthetase (n-C16:1) | CTP C9H12N3O14P3 + H+ + 1,2-dihexadec-9-enoyl-sn-glycerol 3-phosphate -> CDP-1,2-dihexadec-9-enoylglycerol + Diphosphate | cytosol | 2.7.7.41 | cdsA | -
PGSA161: Phosphatidylglycerol synthase (n-C16:1) | CDP-1,2-dihexadec-9-enoylglycerol + Glycerol 3-phosphate -> CMP C9H12N3O8P + H+ + Phosphatidylglycerophosphate (dihexadec-9-enoyl, n-C16:1) | cytosol | 2.7.8.5 | pgsA | -
PGPP161: Phosphatidylglycerol phosphate phosphatase (n-C16:1) | H2O + Phosphatidylglycerophosphate (dihexadec-9-enoyl, n-C16:1) -> Phosphatidylglycerol (dihexadec-9-enoyl, n-C16:1) + Phosphate | cytosol | 3.1.3.27 | pgpA or pgpB | -
PSSA161: Phosphatidylserine syntase (n-C16:1) | CDP-1,2-dihexadec-9-enoylglycerol + L-Serine -> CMP C9H12N3O8P + H+ + Phosphatidylserine (dihexadec-9-enoyl, n-C16:1) | cytosol | 2.7.8.8 | pssA | -
PSD161: Phosphatidylserine decarboxylase (n-C16:1) | H+ + Phosphatidylserine (dihexadec-9-enoyl, n-C16:1) -> CO2 + Phosphatidylethanolamine (dihexadec-9enoyl, n-C16:1) | cytosol | 4.1.1.65 | psd | -
APG3PAT180: Acyl-phosphate:glycerol-3-phosphate acyltransferase (C18:0) | Glycerol 3-phosphate + Octadecanoyl-phosphate (n-C18:0) -> 1-octadecanoyl-sn-glycerol 3-phosphate + H+ + Phosphate | cytosol | - | plsY | -
CLPNS160pp: Cardiolipin synthase (periplasmic, n-C16:0) | 2 Phosphatidylglycerol (dihexadecanoyl, n-C16:0) <-> Cardiolipin (tetrahexadecanoyl, n-C16:0) + Glycerol | periplasm | - | clsB or clsA | -
CLPNS161pp: Cardiolipin synthase (periplasmic, n-C16:1) | 2 Phosphatidylglycerol (dihexadec-9-enoyl, n-C16:1) <-> Cardiolipin (tetrahexadec-9-enoyl, n-C16:1) + Glycerol | periplasm | - | clsB or clsA | -
CLPNS181pp: Cardiolipin synthase (periplasmic, n-C18:1) | 2 Phosphatidylglycerol (dioctadec-11-enoyl, n-C18:1) <-> Cardiolipin (tetraoctadec-11-enoyl, n-C18:1) + Glycerol | periplasm | - | clsB or clsA | -
APG3PAT181: Acyl-phosphate:glycerol-3-phosphate acyltransferase (C18:1) | Glycerol 3-phosphate + Octadecanoyl-phosphate (n-C18:1) -> 1-octadec-11-enoyl-sn-glycerol 3-phosphate + H+ + Phosphate | cytosol | - | plsY | -
AGPAT181: 1-octadec-7-enoyl-sn-glycerol 3-phosphate O-acyltransferase (n-C18:1) | 1-octadec-11-enoyl-sn-glycerol 3-phosphate + Cis-octadec-11-enoyl-[acyl-carrier protein] (n-C18:1) -> Acyl carrier protein + 1,2-dioctadec-11-enoyl-sn-glycerol 3-phosphate | cytosol | 2.3.1.51 | plsC | -
DASYN181: CDP-diacylglycerol synthetase (n-C18:1) | CTP C9H12N3O14P3 + H+ + 1,2-dioctadec-11-enoyl-sn-glycerol 3-phosphate -> CDP-1,2-dioctadec-11-enoylglycerol + Diphosphate | cytosol | 2.7.7.41 | cdsA | -
PGSA181: Phosphatidylglycerol synthase (n-C18:1) | CDP-1,2-dioctadec-11-enoylglycerol + Glycerol 3-phosphate -> CMP C9H12N3O8P + H+ + Phosphatidylglycerophosphate (dioctadec-11-enoyl, n-C18:1) | cytosol | 2.7.8.5 | pgsA | -
PGPP181: Phosphatidylglycerol phosphate phosphatase (n-C18:1) | H2O + Phosphatidylglycerophosphate (dioctadec-11-enoyl, n-C18:1) -> Phosphatidylglycerol (dioctadec-11-enoyl, n-C18:1) + Phosphate | cytosol | 3.1.3.27 | pgpA or pgpB | -
PSSA181: Phosphatidylserine syntase (n-C18:1) | CDP-1,2-dioctadec-11-enoylglycerol + L-Serine -> CMP C9H12N3O8P + H+ + Phosphatidylserine (dioctadec-11-enoyl, n-C18:1) | cytosol | 2.7.8.8 | pssA | -
PSD181: Phosphatidylserine decarboxylase (n-C18:1) | H+ + Phosphatidylserine (dioctadec-11-enoyl, n-C18:1) -> CO2 + Phosphatidylethanolamine (dioctadec-11-enoyl, n-C18:1) | cytosol | 4.1.1.65 | psd | -
DASYN120: CDP-diacylglycerol synthetase (n-C12:0) | CTP C9H12N3O14P3 + H+ + 1,2-didodecanoyl-sn-glycerol 3-phosphate -> CDP-1,2-didodecanoylglycerol + Diphosphate | cytosol | 2.7.7.41 | cdsA | -
DASYN140: CDP-diacylglycerol synthetase (n-C14:0) | CTP C9H12N3O14P3 + H+ + 1,2-ditetradecanoyl-sn-glycerol 3-phosphate -> CDP-1,2-ditetradecanoylglycerol + Diphosphate | cytosol | 2.7.7.41 | cdsA | -
DASYN141: CDP-diacylglycerol synthetase (n-C14:1) | CTP C9H12N3O14P3 + H+ + 1,2-ditetradec-7-enoyl-sn-glycerol 3-phosphate -> CDP-1,2-ditetradec-7-enoylglycerol + Diphosphate | cytosol | 2.7.7.41 | cdsA | -
DASYN180: CDP-diacylglycerol synthetase (n-C18:0) | CTP C9H12N3O14P3 + H+ + 1,2-dioctadecanoyl-sn-glycerol 3-phosphate -> CDP-1,2-dioctadecanoylglycerol + Diphosphate | cytosol | 2.7.7.41 | cdsA | -
G3PAT160: Glycerol-3-phosphate acyltransferase (C16:0) | Glycerol 3-phosphate + Palmitoyl-ACP (n-C16:0ACP) -> 1-hexadecanoyl-sn-glycerol 3-phosphate + Acyl carrier protein | cytosol | 2.3.1.15 | acpP and plsB | -
G3PAT161: Glycerol-3-phosphate acyltransferase (C16:1) | Glycerol 3-phosphate + Cis-hexadec-9-enoyl-[acyl-carrier protein] (n-C16:1) -> 1-hexadec-9-enoyl-sn-glycerol 3-phosphate + Acyl carrier protein | cytosol | 2.3.1.15 | acpP and plsB | -
G3PAT181: Glycerol-3-phosphate acyltransferase (C18:1) | Glycerol 3-phosphate + Cis-octadec-11-enoyl-[acyl-carrier protein] (n-C18:1) -> 1-octadec-11-enoyl-sn-glycerol 3-phosphate + Acyl carrier protein | cytosol | 2.3.1.15 | acpP and plsB | -
GPDDA1pp: Glycerophosphodiester phosphodiesterase (Glycerophosphocholine) | Sn-Glycero-3-phosphocholine + H2O -> Choline C5H14NO + Glycerol 3-phosphate + H+ | periplasm | 3.1.4.2, 3.1.4.46 | glpQ | -
GPDDA2pp: Glycerophosphodiester phosphodiesterase (Glycerophosphoethanolamine) | Sn-Glycero-3-phosphoethanolamine + H2O -> Ethanolamine + Glycerol 3-phosphate + H+ | periplasm | 3.1.4.2, 3.1.4.46 | glpQ | -
GPDDA3pp: Glycerophosphodiester phosphodiesterase (Glycerophosphoserine) | Glycerophosphoserine + H2O -> Glycerol 3-phosphate + H+ + L-Serine | periplasm | 3.1.4.46 | glpQ | -
GPDDA4pp: Glycerophosphodiester phosphodiesterase (Glycerophosphoglycerol) | Glycerophosphoglycerol + H2O -> Glycerol 3-phosphate + Glycerol + H+ | periplasm | 3.1.4.46 | glpQ | -
GPDDA5pp: Glycerophosphodiester phosphodiesterase (Glycerophosphoinositol) | Sn-Glycero-3-phospho-1-inositol + H2O -> Glycerol 3-phosphate + H+ + Myo-Inositol | periplasm | 3.1.4.44 | glpQ | -

Genes: plsC, gldA, plsY, clsB, clsA, cdsA, acpP, plsB, glpQ, pgpA, pgpB, pgsA, psd, pssA